Lactobacillus plantarum strain P31 (Tjmoutinho/Lactobacillus): superpathway of chorismate metabolism
Organism: Lactiplantibacillus plantarum
3 reactions and 2 genes.
The model file names no subsystems; reactions are grouped by the subsystem or pathway that their identifiers have in BiGG, VMH, KEGG or MetaCyc, so a group may be only a fragment of its pathway.

- H2O + GTP -> Formate + H+ + 7,8-Dihydroneopterin 3'-triphosphate in the cytosol. GTP 7,8-8,9-dihydrolase (EC 3.5.4.16), encoded by 1590_._328_._peg_._2087 or 1590_._328_._peg_._444.
- 1-4-Dihydroxy-2-naphthoate + Farnesylfarnesylgeraniol -> CO2 + PPi + 2-Demethylmenaquinol 8 in the cytosol. 1,4-dihydroxy-2-naphthoate octaprenyltransferase (EC 2.5.1.74), no gene assigned.
- S-Adenosyl-L-methionine + 2-Demethylmenaquinol 8 -> S-Adenosyl-homocysteine + H+ + Menaquinol 8 in the cytosol. S-adenosylmethione:2-demthylmenaquinole methyltransferase (menaquinone 8) (EC 2.1.1.163), no gene assigned.